Pathway: Ascorbate and aldarate metabolism - Pantoea sp. SOD02
KEGG pathway panz00053
Organism: Pantoea sp. SOD02 (Prokaryotes > Bacteria > Enterobacteria > Pantoea)
Derived from the reference map by orthology, which does not show that the pathway is active here.
Only part of this genome's gene assignments is listed here.
Class: Metabolism > Carbohydrate metabolism

Reactions
  L-Ribulose 5-phosphate <=> D-Xylulose 5-phosphate (R05850, EC 5.1.3.4). Catalysed by L-ribulose-5-phosphate 4-epimerase: araD (NR302_10215).
  UDP-glucuronate <=> UDP-D-galacturonate (R01385, EC 5.1.3.6). Catalysed by UDP-glucuronate 4-epimerase: NR302_10450.
  D-Glucarate <=> 5-Dehydro-4-deoxy-D-glucarate. D-Glucarate <=> 5-Dehydro-4-deoxy-D-glucarate + H2O (R02752, EC 4.2.1.40). Catalysed by glucarate dehydratase: gudD (NR302_15015).
  5-Dehydro-4-deoxy-D-glucarate <=> 2-Hydroxy-3-oxopropanoate + Pyruvate. 5-Dehydro-4-deoxy-D-glucarate <=> Pyruvate + 2-Hydroxy-3-oxopropanoate (R02754, EC 4.1.2.20). Catalysed by 2-dehydro-3-deoxyglucarate aldolase: garL (NR302_15010).
  2-Hydroxy-3-oxopropanoate + Pyruvate <=> 2-Dehydro-3-deoxy-D-glucarate (R03277, EC 4.1.2.20). Catalysed by 2-dehydro-3-deoxyglucarate aldolase: garL.
  D-Glucarate <=> 2-Dehydro-3-deoxy-D-glucarate. D-Glucarate <=> 2-Dehydro-3-deoxy-D-glucarate + H2O (R08056, EC 4.2.1.40). Catalysed by glucarate dehydratase: gudD.
  3-Dehydro-L-gulonate <=> (4R,5S)-4,5,6-Trihydroxy-2,3-dioxohexanoate. 3-Dehydro-L-gulonate + NAD+ <=> (4R,5S)-4,5,6-Trihydroxy-2,3-dioxohexanoate + NADH + H+ (R02637, EC 1.1.1.130). Catalysed by 3-dehydro-L-gulonate 2-dehydrogenase: yiaK (NR302_22700).
  3-Dehydro-L-gulonate <=> (4R,5S)-4,5,6-Trihydroxy-2,3-dioxohexanoate. 3-Dehydro-L-gulonate + NADP+ <=> (4R,5S)-4,5,6-Trihydroxy-2,3-dioxohexanoate + NADPH + H+ (R02639, EC 1.1.1.130). Catalysed by 3-dehydro-L-gulonate 2-dehydrogenase: yiaK.
  D-Galactarate <=> 5-Dehydro-4-deoxy-D-glucarate. D-Galactarate <=> 5-Dehydro-4-deoxy-D-glucarate + H2O (R05608, EC 4.2.1.42). Catalysed by galactarate dehydratase: garD (NR302_15030).

Modules complete in this genome
  UDP-GlcA/GalA biosynthesis, UDP-Glc => UDP-GlcA => UDP-GalA (M00999)
